One subsystem of SRR9219823.asm1 (Gibbons-Lab/2021_microbiome_course_data), a genome-scale metabolic model of an organism or community that the file does not name: 3 reactions and 5 genes.
The model file names no subsystems; reactions are grouped by the subsystem or pathway that their identifiers have in BiGG, VMH, KEGG or MetaCyc, so a group may be only a fragment of its pathway.

- D Galactosamine C6H13NO5 [periplasm] + Phosphoenolpyruvate [cytosol] -> D Galactosamine 6 phosphate C6H14NO8P [cytosol] + Pyruvate [cytosol]. D Galactosamine transport via PEPPyr  periplasm, encoded by k141_136_100 and k141_136_94 and k141_136_99. MetaNetX MNXR99932.
- D Galactosamine 6 phosphate C6H14NO8P + H2O -> Ammonium + D-Tagatose 6-phosphate in the cytosol. N Acetyl D Galactosamine 6 phosphate isomerase (EC 5.3.1.-), encoded by k141_136_101. Rhea 47680, 47681; KEGG R08365; MetaNetX MNXR99931.
- H2O + Raffinose -> D-Fructose + Melibiose in the periplasm. Raffinose hydrolase (EC 3.2.1.26), encoded by k141_59_73. MetaNetX MNXR143330.

Subsystem: Alternate Carbon source